Aromatic Compounds Degradation, Toluene Pathway in an organism or community that the file does not name
Subsystem of SRR9220613.asm1 (Gibbons-Lab/2021_microbiome_course_data), a genome-scale metabolic model of an organism or community that the file does not name. It holds 9 reactions and 1 gene.
The model file names no subsystems; reactions are grouped by the subsystem or pathway that their identifiers have in BiGG, VMH, KEGG or MetaCyc, so a group may be only a fragment of its pathway.

1. Toluene monooxygenase  pWW0 (PXMO), EC 1.14.13.-
   H+ + NADH + O2 + P-methyltoluene => 4-methylbenzyl alcohol + H2O + NAD+  (cytosol)
   KEGG R05288; MetaNetX MNXR103354

2. Benzyl alcohol dehydrogenase (4MBZALDH), EC 1.1.1.21, 1.1.1.90
   4-methylbenzyl alcohol + NAD+ => P-methylbenzaldehyde + H+ + NADH  (cytosol)
   KEGG R05282; MetaNetX MNXR95030

3. Benzaldehyde dehydrogenase (4MBZDH), EC 1.2.1.28, 1.2.1.3, 1.2.1.7
   P-methylbenzaldehyde + H2O + NAD+ => 2 H+ + NADH + P-toluate  (cytosol)
   MetaNetX MNXR95031

4. Benzoate 1 2 dioxygenase (PTOLDOX), EC 1.14.12.-, 1.14.12.10
   H+ + NADH + O2 + P-toluate => Cis-1,2-Dihydroxy-4-methylcyclohexa-3,5-diene-1-carboxylate + NAD+  (cytosol)
   KEGG R05290; MetaNetX MNXR103333

5. 1 2 dihydrodihydroxybenzoate dehydrogenase (DH4MCHCDH), EC 1.3.1.67
   Cis-1,2-Dihydroxy-4-methylcyclohexa-3,5-diene-1-carboxylate + NAD+ => 4-Methylcatechol + CO2 + NADH  (cytosol)
   Rhea 24228, 24229; KEGG R05292; MetaNetX MNXR97355

6. Catechol 2 3 dioxygenase (4MCAT23DOX), EC 1.13.11.2
   4-Methylcatechol + O2 => H+ + 2-Hydroxy-5-methyl-cis,cis-muconic semialdehyde  (cytosol)
   KEGG R05295; MetaNetX MNXR95032

7. 2 hydroxymuconic semi aldehyde  p xylene (HMSH2), EC 3.7.1.9
   H2O + 2-Hydroxy-5-methyl-cis,cis-muconic semialdehyde => 2-Hydroxy-cis-hex-2,4-dienoate + Formate + H+  (cytosol)
   KEGG R05865; MetaNetX MNXR138520

8. 2 oxopent 4 enoate hydratase p xylene (OP4ENH2), EC 4.2.1.132, 4.2.1.80
   2-Hydroxy-cis-hex-2,4-dienoate + H2O => 4-Hydroxy-2-oxohexanoic acid  (cytosol)
   KEGG R05864; MetaNetX MNXR138673

9. 4-hydroxy-2-oxopentanoate aldolase(p-xylene) (HOPNTAL2), EC 4.1.2.n4, 4.1.3.39, 4.1.3.43
   4-Hydroxy-2-oxohexanoic acid => Propanal + Pyruvate  (cytosol)
   Genes: k141_22_403
   KEGG R05298; MetaNetX MNXR100680